A KEGG organism pathway
Organism: Pseudomonas fluorescens Pf0-1 (Prokaryotes > Bacteria > other Gammaproteobacteria > Pseudomonas)
Projected from a reference pathway through KEGG orthologs, so not all of it need apply to this organism.

## Reactions
- Urea => CO2. Urea + H2O <=> CO2 + 2 Ammonia (R00131, EC 3.5.1.5). Catalysed by urease subunit alpha: Pfl01_0580; urease subunit beta: Pfl01_0581; urease subunit gamma: Pfl01_0584.
- Urea => Urea-1-carboxylate. ATP + Urea + HCO3- <=> ADP + Orthophosphate + Urea-1-carboxylate (R00774, EC 6.3.4.6). Catalysed by urea/guanidine carboxylase: Pfl01_1338.
- Urea-1-carboxylate => CO2. Urea-1-carboxylate + H2O <=> 2 CO2 + 2 Ammonia (R00005, EC 3.5.1.54). Catalysed by allophanate hydrolase: Pfl01_1337.
- Urea => HCO3-. Urea + 2 H2O <=> HCO3- + 2 Ammonia (R13420, EC 3.5.1.5). Catalysed by urease subunit alpha: Pfl01_0580; urease subunit beta: Pfl01_0581; urease subunit gamma: Pfl01_0584.
- ATP + Guanidine + HCO3- <=> ADP + Orthophosphate + Carboxyguanidine (R13626, EC 6.3.4.26). Catalysed by urea/guanidine carboxylase: Pfl01_1338.

Name of this pathway: Atrazine degradation - Pseudomonas fluorescens Pf0-1
KEGG pathway pfo00791
Class: Metabolism > Xenobiotics biodegradation and metabolism
